One subsystem of TparvaMuguga (maureencarey/paradigm), a genome-scale metabolic model of an organism or community that the file does not name: 20 reactions and 33 genes.
The model file names no subsystems; reactions are grouped by the subsystem or pathway that their identifiers have in BiGG, VMH, KEGG or MetaCyc, so a group may be only a fragment of its pathway.

- L-Alanine + ATP + TRNA(Ala) -> L-Alanyl-tRNA(Ala) + AMP + Diphosphate in the cytosol. Alanyl-tRNA synthetase (EC 6.1.1.7), encoded by TP01_1004-t26_1-p1. MetaNetX MNXR95701.
- L-Arginine + ATP + TRNA(Arg) -> AMP + L-Arginyl-tRNA(Arg) + Diphosphate in the cytosol. Arginyl-tRNA synthetase (EC 6.1.1.19), encoded by TP04_0389-t26_1-p1. KEGG R03646; MetaNetX MNXR95950.
- L-Aspartate + ATP + TRNA(Asp) -> AMP + L-Aspartyl-tRNA(Asp) + Diphosphate in the cytosol. Aspartyl-tRNA synthetase (EC 6.1.1.23, 6.1.1.12), encoded by TP03_0489-t26_1-p1. KEGG R05577; MetaNetX MNXR96101.
- ATP + L-Lysine + TRNA(Lys) -> AMP + L-Lysine-tRNA (Lys) + Diphosphate in the cytosol. Lysyl-tRNA synthetase (EC 6.1.1.6), encoded by TP03_0387-t26_1-p1 or TP04_0470-t26_1-p1. KEGG R03658; MetaNetX MNXR101264.
- ATP + TRNA(Val) + L-Valine -> AMP + Diphosphate + L-Valyl-tRNA(Val) in the cytosol. Valyl-tRNA synthetase (EC 6.1.1.9), encoded by TP04_0572-t26_1-p1 or TP04_0740-t26_1-p1. KEGG R03665; MetaNetX MNXR105186.
- ATP + L-Phenylalanine + TRNA(Phe) -> AMP + L-Phenylalanyl-tRNA(Phe) + Diphosphate in the cytosol. Phenylalanyl-tRNA synthetase (EC 6.1.1.20), encoded by (TP02_0124-t26_1-p1 and TP04_0622-t26_1-p1) or (TP04_0622-t26_1-p1 and TP04_0871-t26_1-p1) or TP04_0622-t26_1-p1. KEGG R03660; MetaNetX MNXR102634.
- ATP + L-Serine + TRNA(SeCys) -> AMP + Diphosphate + L-Seryl-tRNA(Sec) in the cytosol. Seryl-tRNA synthetase (selenocystein) (EC 6.1.1.11), encoded by TP01_0161-t26_1-p1. MetaNetX MNXR104309.
- ATP + L-Cysteine + TRNA(Cys) -> AMP + L-Cysteinyl-tRNA(Cys) + Diphosphate in the cytosol. Cysteinyl-tRNA synthetase (EC 6.1.1.15, 6.1.1.16), encoded by TP03_0065-t26_1-p1. KEGG R03650; MetaNetX MNXR97018.
- ATP + L-Leucine + TRNA(Leu) -> AMP + L-Leucyl-tRNA(Leu) + Diphosphate in the cytosol. Leucyl-tRNA synthetase (EC 6.1.1.4), encoded by TP03_0416-t26_1-p1 or TP04_0592-t26_1-p1. KEGG R03657; MetaNetX MNXR101053.
- ATP + L-Methionine + TRNA(Met) -> AMP + L-Methionyl-tRNA (Met) + Diphosphate in the cytosol. Methionyl-tRNA synthetase (EC 6.1.1.10), encoded by TP02_0124-t26_1-p1 or TP03_0137-t26_1-p1 or TP04_0592-t26_1-p1. KEGG R03659; MetaNetX MNXR101488.
- ATP + L-Threonine + TRNA(Thr) -> AMP + Diphosphate + L-Threonyl-tRNA(Thr) in the cytosol. Threonyl-tRNA synthetase (EC 6.1.1.3), encoded by TP01_0957-t26_1-p1. KEGG R03663; MetaNetX MNXR104848.
- ATP + TRNA(Trp) + L-Tryptophan -> AMP + Diphosphate + L-Tryptophanyl-tRNA(Trp) in the cytosol. Tryptophanyl-tRNA synthetase (EC 6.1.1.2), encoded by TP01_0518-t26_1-p1 or TP04_0776-t26_1-p1. KEGG R03664; MetaNetX MNXR104948.
- L-Asparagine + ATP + TRNA Asn C10H17O10PR2 -> AMP + L-Asparaginyl-tRNA(Asn) + Diphosphate in the cytosol. Asparaginyl-tRNA synthetase (EC 6.1.1.22), encoded by TP01_0818-t26_1-p1 or TP02_0746-t26_1-p1 or TP03_0489-t26_1-p1. KEGG R03648; MetaNetX MNXR96064.
- ATP + L-Glutamine + TRNA(Gln) -> AMP + L-Glutaminyl-tRNA(Gln) + Diphosphate in the cytosol. Glutaminyl-tRNA synthetase (EC 6.1.1.18), encoded by (TP01_0031-t26_1-p1 and TP04_0894-t26_1-p1) or TP01_1053-t26_1-p1 or TP02_0322-t26_1-p1. KEGG R03652; MetaNetX MNXR100257.
- ATP + Glycine + TRNA(Gly) -> AMP + Glycyl-tRNA(Gly) + Diphosphate in the cytosol. Glycyl-tRNA synthetase (EC 6.1.1.14), encoded by TP01_0460-t26_1-p1. KEGG R03654; MetaNetX MNXR100365.
- ATP + L-Histidine + TRNA(His) -> AMP + L-Histidyl-tRNA(His) + Diphosphate in the cytosol. Histidyl-tRNA synthetase (EC 6.1.1.21), encoded by TP01_0145-t26_1-p1 or TP02_0435-t26_1-p1. KEGG R03655; MetaNetX MNXR100643.
- ATP + L-Isoleucine + TRNA(Ile) -> AMP + L-Isoleucyl-tRNA(Ile) + Diphosphate in the cytosol. Isoleucyl-tRNA synthetase (EC 6.1.1.5), encoded by TP02_0310-t26_1-p1 or TP02_0541-t26_1-p1 or TP03_0137-t26_1-p1. KEGG R03656; MetaNetX MNXR100820.
- ATP + L-Proline + TRNA(Pro) -> AMP + Diphosphate + L-Prolyl-tRNA(Pro) in the cytosol. Prolyl-tRNA synthetase (EC 6.1.1.15), encoded by TP01_0166-t26_1-p1 or TP02_0040-t26_1-p1. KEGG R03661; MetaNetX MNXR103208.
- ATP + L-Serine + TRNA(Ser) -> AMP + Diphosphate + L-Seryl-tRNA(Ser) in the cytosol. Seryl-tRNA synthetase (EC 6.1.1.11), encoded by TP01_0161-t26_1-p1. KEGG R03662; MetaNetX MNXR104350.
- ATP + TRNA(Tyr) + L-Tyrosine -> AMP + Diphosphate + L-Tyrosyl-tRNA(Tyr) in the cytosol. Tyrosyl-tRNA synthetase (EC 6.1.1.1), encoded by TP01_0760-t26_1-p1 or TP04_0367-t26_1-p1. KEGG R02918; MetaNetX MNXR105001.

Genes: TP01_1004-t26_1-p1, TP04_0389-t26_1-p1, TP03_0489-t26_1-p1, TP03_0387-t26_1-p1, TP04_0470-t26_1-p1, TP04_0572-t26_1-p1, TP04_0740-t26_1-p1, TP02_0124-t26_1-p1, TP04_0622-t26_1-p1, TP04_0871-t26_1-p1, TP01_0161-t26_1-p1, TP03_0065-t26_1-p1, TP03_0416-t26_1-p1, TP04_0592-t26_1-p1, TP03_0137-t26_1-p1, TP01_0957-t26_1-p1, TP01_0518-t26_1-p1, TP04_0776-t26_1-p1, TP01_0818-t26_1-p1, TP02_0746-t26_1-p1, TP01_0031-t26_1-p1, TP04_0894-t26_1-p1, TP01_1053-t26_1-p1, TP02_0322-t26_1-p1, TP01_0460-t26_1-p1, TP01_0145-t26_1-p1, TP02_0435-t26_1-p1, TP02_0310-t26_1-p1, TP02_0541-t26_1-p1, TP01_0166-t26_1-p1, TP02_0040-t26_1-p1, TP01_0760-t26_1-p1, TP04_0367-t26_1-p1

Subsystem: tRNA charging